KBase model GCF_001676765.1: Transport
Organism: Mesorhizobium loti NZP2037
51 reactions and 86 genes.
The model file names no subsystems; reactions are grouped by the subsystem or pathway that their identifiers have in BiGG, VMH, KEGG or MetaCyc, so a group may be only a fragment of its pathway.

reaction | equation | compartment | EC | gene rule | PMID
L-methionine R-oxide transport via ABC system | H2O [cytosol] + ATP [cytosol] + L-methionine R-oxide [extracellular space] → ADP [cytosol] + Phosphate [cytosol] + H+ [cytosol] + L-methionine R-oxide [cytosol] | several | - | A9174_RS03355 and A9174_RS03345 | -
Lead (Pb+2) ABC transporter | H2O [cytosol] + ATP [cytosol] + Pb [cytosol] → ADP [cytosol] + Phosphate [cytosol] + H+ [cytosol] + Pb [extracellular space] | several | - | A9174_RS12265 and A9174_RS00975 | -
oligopeptide-transporting ATPase | H2O [cytosol] + ATP [cytosol] + L-alanylglycine [extracellular space] → ADP [cytosol] + Phosphate [cytosol] + H+ [cytosol] + L-alanylglycine [cytosol] | several | 3.6.3.23, 3.A.1.5.- | (A9174_RS22620 and A9174_RS08480) or A9174_RS08490 or (A9174_RS22615 and A9174_RS08485) or A9174_RS00580 or (A9174_RS08500 and A9174_RS34095 and A9174_RS00470 and A9174_RS28040) | -
Dipeptide transport via ABC system (ala-thr) | H2O [cytosol] + ATP [cytosol] + ala-L-Thr-L [extracellular space] → ADP [cytosol] + Phosphate [cytosol] + H+ [cytosol] + ala-L-Thr-L [cytosol] | several | 3.A.1.5.- | (A9174_RS22620 and A9174_RS08480) or A9174_RS08490 or (A9174_RS22615 and A9174_RS08485) or A9174_RS00580 or (A9174_RS08500 and A9174_RS34095 and A9174_RS00470 and A9174_RS28040) | -
phosphate ABC transporter permease protein | PPi [cytosol] + H+ [cytosol] → PPi [extracellular space] + H+ [extracellular space] | several | - | A9174_RS00650 or A9174_RS07415 | -
Dipeptide transport via ABC system (ala-glu) | H2O [cytosol] + ATP [cytosol] + ala-L-glu-L [extracellular space] → ADP [cytosol] + Phosphate [cytosol] + H+ [cytosol] + ala-L-glu-L [cytosol] | several | 3.A.1.5.- | (A9174_RS22620 and A9174_RS08480) or A9174_RS08490 or (A9174_RS22615 and A9174_RS08485) or A9174_RS00580 or (A9174_RS08500 and A9174_RS34095 and A9174_RS00470 and A9174_RS28040) | -
salicin transport via PEP:Pyr PTS | Phosphoenolpyruvate [cytosol] + Salicin [extracellular space] ⇌ Pyruvate [cytosol] + Salicin-6P [cytosol] | several | - | A9174_RS07540 and A9174_RS01125 | -
oligopeptide-transporting ATPase | H2O [cytosol] + ATP [cytosol] + Cys-Gly [extracellular space] → ADP [cytosol] + Phosphate [cytosol] + H+ [cytosol] + Cys-Gly [cytosol] | several | 3.6.3.23, 3.A.1.5.- | (A9174_RS22620 and A9174_RS08480) or A9174_RS08490 or (A9174_RS22615 and A9174_RS08485) or A9174_RS00580 or (A9174_RS08500 and A9174_RS34095 and A9174_RS00470 and A9174_RS28040) | -
Ammonia transport via diffusion | NH3 [extracellular space] ⇌ NH3 [cytosol] | several | - | A9174_RS05235 | -
oligopeptide-transporting ATPase | H2O [cytosol] + ATP [cytosol] + Gly-Met [extracellular space] → ADP [cytosol] + Phosphate [cytosol] + H+ [cytosol] + Gly-Met [cytosol] | several | 3.6.3.23, 3.A.1.5.- | (A9174_RS22620 and A9174_RS08480) or A9174_RS08490 or (A9174_RS22615 and A9174_RS08485) or A9174_RS00580 or (A9174_RS08500 and A9174_RS34095 and A9174_RS00470 and A9174_RS28040) | -
cytochrome oxidase bo3 (ubiquinol-8: 2.5 protons) | 0.5 O2 [cytosol] + 2.5 H+ [cytosol] + Ubiquinol-8 [cytosol] → H2O [cytosol] + 2.5 H+ [extracellular space] + Ubiquinone-8 [cytosol] | several | - | A9174_RS14130 or A9174_RS14140 or A9174_RS14145 or A9174_RS14135 or (A9174_RS04250 and A9174_RS04255) or A9174_RS05160 or (A9174_RS11420 and A9174_RS11415) | -
oligopeptide-transporting ATPase | H2O [cytosol] + ATP [cytosol] + ala-L-asp-L [extracellular space] → ADP [cytosol] + Phosphate [cytosol] + H+ [cytosol] + ala-L-asp-L [cytosol] | several | 3.6.3.23, 3.A.1.5.- | (A9174_RS22620 and A9174_RS08480) or A9174_RS08490 or (A9174_RS22615 and A9174_RS08485) or A9174_RS00580 or (A9174_RS08500 and A9174_RS34095 and A9174_RS00470 and A9174_RS28040) | -
Gly-Phe ABC transporters | H2O [cytosol] + ATP [cytosol] + Gly-Phe [extracellular space] → ADP [cytosol] + Phosphate [cytosol] + H+ [cytosol] + Gly-Phe [cytosol] | several | 3.A.1.5.- | (A9174_RS22620 and A9174_RS08480) or A9174_RS08490 or (A9174_RS22615 and A9174_RS08485) or A9174_RS00580 or (A9174_RS08500 and A9174_RS34095 and A9174_RS00470 and A9174_RS28040) | -
ferrichrome transport via ABC system | H2O [cytosol] + ATP [cytosol] + Ferrichrome [extracellular space] → ADP [cytosol] + Phosphate [cytosol] + H+ [cytosol] + Ferrichrome [cytosol] | several | - | A9174_RS17895 | -
Gly-Cys ABC transporters | H2O [cytosol] + ATP [cytosol] + Gly-Cys [extracellular space] → ADP [cytosol] + Phosphate [cytosol] + H+ [cytosol] + Gly-Cys [cytosol] | several | 3.A.1.5.- | (A9174_RS22620 and A9174_RS08480) or A9174_RS08490 or (A9174_RS22615 and A9174_RS08485) or A9174_RS00580 or (A9174_RS08500 and A9174_RS34095 and A9174_RS00470 and A9174_RS28040) | -
oligopeptide-transporting ATPase | H2O [cytosol] + ATP [cytosol] + Gly-Gln [extracellular space] → ADP [cytosol] + Phosphate [cytosol] + H+ [cytosol] + Gly-Gln [cytosol] | several | 3.6.3.23, 3.A.1.5.- | (A9174_RS22620 and A9174_RS08480) or A9174_RS08490 or (A9174_RS22615 and A9174_RS08485) or A9174_RS00580 or (A9174_RS08500 and A9174_RS34095 and A9174_RS00470 and A9174_RS28040) | -
allantoin transport in via proton symport | H+ [extracellular space] + Allantoin [extracellular space] ⇌ H+ [cytosol] + Allantoin [cytosol] | several | - | A9174_RS22580 | -
cytosine transport in via proton symport | H+ [extracellular space] + Cytosine [extracellular space] ⇌ H+ [cytosol] + Cytosine [cytosol] | several | - | A9174_RS22580 | -
Thiamine transporter | H+ [extracellular space] + Thiamin [extracellular space] ⇌ H+ [cytosol] + Thiamin [cytosol] | several | - | A9174_RS22580 | -
monosaccharide-transporting ATPase | H2O [cytosol] + ATP [cytosol] + Thyminose [extracellular space] → ADP [cytosol] + Phosphate [cytosol] + H+ [cytosol] + Thyminose [cytosol] | several | 3.6.3.17 | A9174_RS02470 and A9174_RS30450 and A9174_RS21000 and A9174_RS15615 and A9174_RS30510 and A9174_RS16245 and A9174_RS30470 and A9174_RS30475 and A9174_RS16240 and A9174_RS30500 and A9174_RS17945 and A9174_RS35185 and A9174_RS05415 and A9174_RS02475 and A9174_RS02545 and A9174_RS30335 and A9174_RS30330 and A9174_RS16235 and A9174_RS26210 and A9174_RS02555 and A9174_RS30455 and A9174_RS13155 and A9174_RS05420 and A9174_RS13170 | -
Arsenate transporter | Arsenate [cytosol] → Arsenate [extracellular space] | several | - | A9174_RS26545 | -
Inorganic phosphate transporter | Phosphate [cytosol] + H+ [cytosol] → Phosphate [extracellular space] + H+ [extracellular space] | several | 2.A.20.-.- | A9174_RS00650 or A9174_RS07415 | -
ZN2t4 | Zn2+ [cytosol] + H+ [extracellular space] + K+ [extracellular space] ⇌ Zn2+ [extracellular space] + H+ [cytosol] + K+ [cytosol] | several | - | A9174_RS09890 and A9174_RS10535 | -
Gly-Try ABC transporters | H2O [cytosol] + ATP [cytosol] + Gly-Tyr [extracellular space] → ADP [cytosol] + Phosphate [cytosol] + H+ [cytosol] + Gly-Tyr [cytosol] | several | 3.A.1.5.- | (A9174_RS22620 and A9174_RS08480) or A9174_RS08490 or (A9174_RS22615 and A9174_RS08485) or A9174_RS00580 or (A9174_RS08500 and A9174_RS34095 and A9174_RS00470 and A9174_RS28040) | -
Proton sodium antiport | H+ [cytosol] + Na+ [extracellular space] ⇌ H+ [extracellular space] + Na+ [cytosol] | several | - | (A9174_RS19465 and A9174_RS01045) or (A9174_RS25410 and A9174_RS09590 and A9174_RS07005) or (A9174_RS25410 and A9174_RS07005 and A9174_RS09590) | -
cobalt transport in/out via permease (no H+) | Co2+ [cytosol] ⇌ Co2+ [extracellular space] | several | - | A9174_RS33385 and A9174_RS27215 and A9174_RS00085 and A9174_RS11455 | -
L-methionine S-oxide transport via ABC system | H2O [cytosol] + ATP [cytosol] + L-Methionine S-oxide [extracellular space] → ADP [cytosol] + Phosphate [cytosol] + H+ [cytosol] + L-Methionine S-oxide [cytosol] | several | - | A9174_RS03355 and A9174_RS03345 | -
chlorideion transport out via diffusion | Cl- [cytosol] ⇌ Cl- [extracellular space] | several | - | A9174_RS18705 and A9174_RS19735 and A9174_RS10030 and A9174_RS04850 and A9174_RS19680 and A9174_RS19535 | -
oligopeptide-transporting ATPase | H2O [cytosol] + ATP [cytosol] + Ala-Leu [extracellular space] → ADP [cytosol] + Phosphate [cytosol] + H+ [cytosol] + Ala-Leu [cytosol] | several | 3.6.3.23, 3.A.1.5.- | (A9174_RS22620 and A9174_RS08480) or A9174_RS08490 or (A9174_RS22615 and A9174_RS08485) or A9174_RS00580 or (A9174_RS08500 and A9174_RS34095 and A9174_RS00470 and A9174_RS28040) | -
cadminum transport out via antiport | H+ [extracellular space] + K+ [extracellular space] + Cd2+ [cytosol] ⇌ H+ [cytosol] + K+ [cytosol] + Cd2+ [extracellular space] | several | - | A9174_RS09890 and A9174_RS10535 | -
oligopeptide-transporting ATPase | H2O [cytosol] + ATP [cytosol] + gly-asp-L [extracellular space] → ADP [cytosol] + Phosphate [cytosol] + H+ [cytosol] + gly-asp-L [cytosol] | several | 3.6.3.23 | (A9174_RS22620 and A9174_RS08480) or A9174_RS08490 or (A9174_RS22615 and A9174_RS08485) or A9174_RS00580 or (A9174_RS08500 and A9174_RS34095 and A9174_RS00470 and A9174_RS28040) | -
nitrate transport in via proton symport | H+ [extracellular space] + Nitrate [extracellular space] ⇌ H+ [cytosol] + Nitrate [cytosol] | several | - | A9174_RS10410 and A9174_RS21135 | -
Dipeptide transport via ABC system (gly-pro-L) | H2O [cytosol] + ATP [cytosol] + gly-pro-L [extracellular space] → ADP [cytosol] + Phosphate [cytosol] + H+ [cytosol] + gly-pro-L [cytosol] | several | 3.A.1.5.- | (A9174_RS22620 and A9174_RS08480) or A9174_RS08490 or (A9174_RS22615 and A9174_RS08485) or A9174_RS00580 or (A9174_RS08500 and A9174_RS34095 and A9174_RS00470 and A9174_RS28040) | -
sulfate transport in via proton symport | Sulfate [extracellular space] + H+ [extracellular space] ⇌ Sulfate [cytosol] + H+ [cytosol] | several | 2.A.53.-.- | A9174_RS04070 | -
cytochrome-c oxidase (H+/e- = 2) | 0.5 O2 [cytosol] + 6 H+ [cytosol] + 2 Cytochrome c2+ [cytosol] ⇌ H2O [cytosol] + 4 H+ [extracellular space] + 2 Cytochrome c3+ [cytosol] | several | 1.9.3.1 | A9174_RS28445 and A9174_RS19620 and A9174_RS19625 and A9174_RS01600 and A9174_RS28450 and A9174_RS19630 and A9174_RS28430 | -
D-ribose transport out via ABC system | H2O [cytosol] + ATP [cytosol] + D-Ribose [cytosol] → ADP [cytosol] + Phosphate [cytosol] + H+ [cytosol] + D-Ribose [extracellular space] | several | 3.A.1.2.- | A9174_RS02470 and A9174_RS30450 and A9174_RS21000 and A9174_RS15615 and A9174_RS30510 and A9174_RS16245 and A9174_RS16240 and A9174_RS30470 and A9174_RS30475 and A9174_RS30500 and A9174_RS17945 and A9174_RS35185 and A9174_RS05415 and A9174_RS02475 and A9174_RS02545 and A9174_RS30335 and A9174_RS30330 and A9174_RS16235 and A9174_RS26210 and A9174_RS02555 and A9174_RS30455 and A9174_RS13155 and A9174_RS05420 and A9174_RS13170 | -
Gly-Leu ABC transporters | H2O [cytosol] + ATP [cytosol] + Gly-Leu [extracellular space] → ADP [cytosol] + Phosphate [cytosol] + H+ [cytosol] + Gly-Leu [cytosol] | several | 3.A.1.5.- | (A9174_RS22620 and A9174_RS08480) or A9174_RS08490 or (A9174_RS22615 and A9174_RS08485) or A9174_RS00580 or (A9174_RS08500 and A9174_RS34095 and A9174_RS00470 and A9174_RS28040) | -
Biotin ABC transporter | H2O [cytosol] + ATP [cytosol] + BIOT [extracellular space] → ADP [cytosol] + Phosphate [cytosol] + H+ [cytosol] + BIOT [cytosol] | several | - | A9174_RS28255 and A9174_RS28685 | -
O2 transport via diffusion | O2 [extracellular space] ⇌ O2 [cytosol] | several | - | - | -
Dipeptide transport via ABC system (gly-glu) | H2O [cytosol] + ATP [cytosol] + gly-glu-L [extracellular space] → ADP [cytosol] + Phosphate [cytosol] + H+ [cytosol] + gly-glu-L [cytosol] | several | - | (A9174_RS22620 and A9174_RS08480) or A9174_RS08490 or (A9174_RS22615 and A9174_RS08485) or A9174_RS00580 or (A9174_RS08500 and A9174_RS34095 and A9174_RS00470 and A9174_RS28040) | -
oligopeptide-transporting ATPase | H2O [cytosol] + ATP [cytosol] + Ala-Gln [extracellular space] → ADP [cytosol] + Phosphate [cytosol] + H+ [cytosol] + Ala-Gln [cytosol] | several | 3.6.3.23, 3.A.1.5.- | (A9174_RS22620 and A9174_RS08480) or A9174_RS08490 or (A9174_RS22615 and A9174_RS08485) or A9174_RS00580 or (A9174_RS08500 and A9174_RS34095 and A9174_RS00470 and A9174_RS28040) | -
Uracil permease | H+ [extracellular space] + Uracil [extracellular space] ⇌ H+ [cytosol] + Uracil [cytosol] | several | 2.A.40.-.- | A9174_RS22580 | -
Dipeptide transport via ABC system (met-ala) | H2O [cytosol] + ATP [cytosol] + met-L-ala-L [extracellular space] → ADP [cytosol] + Phosphate [cytosol] + H+ [cytosol] + met-L-ala-L [cytosol] | several | 3.A.1.5.- | (A9174_RS22620 and A9174_RS08480) or A9174_RS08490 or (A9174_RS22615 and A9174_RS08485) or A9174_RS00580 or (A9174_RS08500 and A9174_RS34095 and A9174_RS00470 and A9174_RS28040) | -
Dipeptide transport via ABC system (gly-asn) | H2O [cytosol] + ATP [cytosol] + gly-asn-L [extracellular space] → ADP [cytosol] + Phosphate [cytosol] + H+ [cytosol] + gly-asn-L [cytosol] | several | 3.A.1.5.- | (A9174_RS22620 and A9174_RS08480) or A9174_RS08490 or (A9174_RS22615 and A9174_RS08485) or A9174_RS00580 or (A9174_RS08500 and A9174_RS34095 and A9174_RS00470 and A9174_RS28040) | -
oligopeptide-transporting ATPase | H2O [cytosol] + ATP [cytosol] + Ala-His [extracellular space] → ADP [cytosol] + Phosphate [cytosol] + H+ [cytosol] + Ala-His [cytosol] | several | 3.6.3.23, 3.A.1.5.- | (A9174_RS22620 and A9174_RS08480) or A9174_RS08490 or (A9174_RS22615 and A9174_RS08485) or A9174_RS00580 or (A9174_RS08500 and A9174_RS34095 and A9174_RS00470 and A9174_RS28040) | -
CO2 transporter via diffusion | CO2 [extracellular space] ⇌ CO2 [cytosol] | several | - | - | -
transport of 4-hydroxybenzyl alcohol [extraorganism-cytosol](passive) | 4-Hydroxy-benzylalcohol [cytosol] → 4-Hydroxy-benzylalcohol [extracellular space] | several | - | - | -
Copper transport via ABC system | H2O [cytosol] + ATP [cytosol] + Cu2+ [extracellular space] → ADP [cytosol] + Phosphate [cytosol] + Cu2+ [cytosol] + H+ [cytosol] | several | - | A9174_RS30620 and A9174_RS12265 and A9174_RS13725 and A9174_RS00975 | -
Copper-transporting ATPase | H2O [cytosol] + ATP [cytosol] + Cu2+ [cytosol] → ADP [cytosol] + Phosphate [cytosol] + Cu2+ [extracellular space] + H+ [cytosol] | several | 3.6.3.-, 3.6.3.4, 3.A.3.-.- | A9174_RS12265 and A9174_RS13725 and A9174_RS30620 and A9174_RS00975 | -
Mg2+-importing ATPase | H2O [cytosol] + ATP [cytosol] + Mg [extracellular space] → ADP [cytosol] + Phosphate [cytosol] + H+ [cytosol] + Mg [cytosol] | several | 3.6.3.2, 7.2.2.m | - | -
magnesium transport in/out via permease (no H+) | Mg [cytosol] ⇌ Mg [extracellular space] | several | 1.A.35.-.- | A9174_RS33385 and A9174_RS27215 and A9174_RS00085 and A9174_RS11455 | -

Genes: A9174_RS03355, A9174_RS03345, A9174_RS12265, A9174_RS00975, A9174_RS22620, A9174_RS08480, A9174_RS08490, A9174_RS22615, A9174_RS08485, A9174_RS00580, A9174_RS08500, A9174_RS34095, A9174_RS00470, A9174_RS28040, A9174_RS00650, A9174_RS07415, A9174_RS07540, A9174_RS01125, A9174_RS30620, A9174_RS13725, A9174_RS05235, A9174_RS14130, A9174_RS14140, A9174_RS14145, A9174_RS14135, A9174_RS04250, A9174_RS04255, A9174_RS05160, A9174_RS11420, A9174_RS11415, A9174_RS17895, A9174_RS22580, A9174_RS02470, A9174_RS30450, A9174_RS21000, A9174_RS15615, A9174_RS30510, A9174_RS16245, A9174_RS30470, A9174_RS30475, A9174_RS16240, A9174_RS30500, A9174_RS17945, A9174_RS35185, A9174_RS05415, A9174_RS02475, A9174_RS02545, A9174_RS30335, A9174_RS30330, A9174_RS16235, A9174_RS26210, A9174_RS02555, A9174_RS30455, A9174_RS13155, A9174_RS05420, A9174_RS13170, A9174_RS26545, A9174_RS09890, A9174_RS10535, A9174_RS19465, A9174_RS01045, A9174_RS25410, A9174_RS09590, A9174_RS07005, A9174_RS33385, A9174_RS27215, A9174_RS00085, A9174_RS11455, A9174_RS18705, A9174_RS19735, A9174_RS10030, A9174_RS04850, A9174_RS19680, A9174_RS19535, A9174_RS10410, A9174_RS21135, A9174_RS04070, A9174_RS28445, A9174_RS19620, A9174_RS19625, A9174_RS01600, A9174_RS28450, A9174_RS19630, A9174_RS28430, A9174_RS28255, A9174_RS28685